A KEGG organism pathway
Organism: Serinicoccus hydrothermalis (Prokaryotes > Bacteria > Actinomycetota > Serinicoccus)
The steps and any description are KEGG's general ones. This genome's genes are matched to them by orthology.

[Reaction sequence 1]
(1) ADP => dADP. dADP + Thioredoxin disulfide + H2O <=> Thioredoxin + ADP (R02017, EC 1.17.4.1). Catalysed by ribonucleoside-diphosphate reductase alpha chain: SGUI_0534, SGUI_0947; ribonucleoside-diphosphate reductase beta chain: SGUI_0535.
(2) dADP <=> dATP. ATP + dADP <=> ADP + dATP (R01137, EC 2.7.4.6). Catalysed by nucleoside-diphosphate kinase: SGUI_1088.
(3) New starting compound: GDP => dGDP. dGDP + Thioredoxin disulfide + H2O <=> GDP + Thioredoxin (R02019, EC 1.17.4.1). Catalysed by ribonucleoside-diphosphate reductase alpha chain: SGUI_0534, SGUI_0947; ribonucleoside-diphosphate reductase beta chain: SGUI_0535.
(4) dGDP <=> dGTP. ATP + dGDP <=> ADP + dGTP (R01857, EC 2.7.4.6). Catalysed by nucleoside-diphosphate kinase: SGUI_1088.
(5) New starting compound: CDP => dCDP. dCDP + Thioredoxin disulfide + H2O <=> Thioredoxin + CDP (R02024, EC 1.17.4.1). Catalysed by ribonucleoside-diphosphate reductase alpha chain: SGUI_0534, SGUI_0947; ribonucleoside-diphosphate reductase beta chain: SGUI_0535.
(6) dCDP <=> dCTP. ATP + dCDP <=> ADP + dCTP (R02326, EC 2.7.4.6). Catalysed by nucleoside-diphosphate kinase: SGUI_1088.
(7) New starting compound: UDP <=> dUDP. dUDP + Thioredoxin disulfide + H2O <=> Thioredoxin + UDP (R02018, EC 1.17.4.1). Catalysed by ribonucleoside-diphosphate reductase alpha chain: SGUI_0534, SGUI_0947; ribonucleoside-diphosphate reductase beta chain: SGUI_0535.
(8) dUDP <=> dUTP. ATP + dUDP <=> ADP + dUTP (R02331, EC 2.7.4.6). Catalysed by nucleoside-diphosphate kinase: SGUI_1088.

[Reaction sequence 2]
(1) UDP <=> dUDP. Reaction R02018 (SGUI_0534, SGUI_0947, SGUI_0535), as in step 7 of reaction sequence 1.
(2) dUDP <=> dUTP. Reaction R02331 (SGUI_1088), as in step 8 of reaction sequence 1.
(3) dUTP => dUMP. dUTP + H2O <=> dUMP + Diphosphate (R02100, EC 3.6.1.23). Catalysed by dUTP diphosphatase: SGUI_0589.
(4) dUMP => dTMP. dUMP + 5,10-Methylenetetrahydrofolate <=> Dihydrofolate + dTMP (R02101, EC 2.1.1.45). Catalysed by thymidylate synthase: SGUI_3126.
(5) dTMP => dTDP. ATP + dTMP <=> ADP + dTDP (R02094, EC 2.7.4.9). Catalysed by dTMP kinase: SGUI_1478.
(6) dTDP <=> dTTP. ATP + dTDP <=> ADP + dTTP (R02093, EC 2.7.4.6). Catalysed by nucleoside-diphosphate kinase: SGUI_1088.

[Reaction sequence 3]
(1) IMP => Xanthosine 5'-phosphate. IMP + NAD+ + H2O <=> Xanthosine 5'-phosphate + NADH + H+ (R01130, EC 1.1.1.205). Catalysed by IMP dehydrogenase: SGUI_3059, SGUI_3060.
(2) Xanthosine 5'-phosphate => GMP. ATP + Xanthosine 5'-phosphate + Ammonia <=> AMP + Diphosphate + GMP (R01230, EC 6.3.5.2). Catalysed by GMP synthase (glutamine-hydrolysing): SGUI_2326, SGUI_2982, SGUI_3064. Alternatively: ATP + Xanthosine 5'-phosphate + L-Glutamine + H2O <=> AMP + Diphosphate + GMP + L-Glutamate (R01231, EC 6.3.5.2). Catalysed by GMP synthase (glutamine-hydrolysing): SGUI_2326, SGUI_2982, SGUI_3064.
(3) GMP <=> GDP. ATP + GMP <=> ADP + GDP (R00332, EC 2.7.4.8). Catalysed by guanylate kinase: SGUI_0198.
(4) GDP <=> GTP. ATP + GDP <=> ADP + GTP (R00330, EC 2.7.4.6). Catalysed by nucleoside-diphosphate kinase: SGUI_1088.

[Reaction sequence 4]
(1) UMP <=> UDP. ATP + UMP <=> ADP + UDP (R00158, EC 2.7.4.22). Catalysed by uridylate kinase: SGUI_3291.
(2) UDP <=> UTP. ATP + UDP <=> ADP + UTP (R00156, EC 2.7.4.6). Catalysed by nucleoside-diphosphate kinase: SGUI_1088.
(3) UTP => CTP. ATP + UTP + Ammonia <=> ADP + Orthophosphate + CTP (R00571, EC 6.3.4.2). Catalysed by CTP synthase: SGUI_0171. Alternatively: ATP + UTP + L-Glutamine + H2O <=> ADP + Orthophosphate + CTP + L-Glutamate (R00573, EC 6.3.4.2). Catalysed by CTP synthase: SGUI_0171.
(4) CTP <=> CDP. ATP + CDP <=> ADP + CTP (R00570, EC 2.7.4.6). Catalysed by nucleoside-diphosphate kinase: SGUI_1088.

[Reaction sequence 5 (genes listed for only part of it)]
(1) AMP => IMP. Reaction R00181. No gene is listed for this step.
(2) IMP => Inosine. IMP + H2O <=> Inosine + Orthophosphate (R01126, EC 3.1.3.5). Catalysed by 5'-nucleotidase: SGUI_1724; 5'-nucleotidase: SGUI_0527.
(3) From the substrate of step 1: AMP => Adenosine. AMP + H2O <=> Adenosine + Orthophosphate (R00183, EC 3.1.3.5). Catalysed by 5'-nucleotidase: SGUI_1724; 5'-nucleotidase: SGUI_0527.
(4) Adenosine => Inosine. Adenosine + H2O <=> Inosine + Ammonia (R01560, EC 3.5.4.4). Catalysed by adenosine deaminase: SGUI_2863, SGUI_3102; purine-nucleoside/S-methyl-5'-thioadenosine phosphorylase / adenosine deaminase: SGUI_0874.
(5) Inosine <=> Hypoxanthine. Inosine + Orthophosphate <=> Hypoxanthine + alpha-D-Ribose 1-phosphate (R01863, EC 2.4.2.1). Catalysed by purine-nucleoside phosphorylase: SGUI_3114; purine-nucleoside phosphorylase: SGUI_1622; purine-nucleoside/S-methyl-5'-thioadenosine phosphorylase / adenosine deaminase: SGUI_0874.
(6) Hypoxanthine => Xanthine. Hypoxanthine + NAD+ + H2O <=> Xanthine + NADH + H+ (R01768, EC 1.17.1.4). Catalysed by xanthine dehydrogenase YagR molybdenum-binding subunit: SGUI_2032; xanthine dehydrogenase YagS FAD-binding subunit: SGUI_2031; xanthine dehydrogenase small subunit: SGUI_2213; xanthine dehydrogenase large subunit: SGUI_2214; xanthine dehydrogenase YagT iron-sulfur-binding subunit: SGUI_2030.
(7) Xanthine => Urate. Xanthine + NAD+ + H2O <=> Urate + NADH + H+ (R02103, EC 1.17.1.4). Catalysed by xanthine dehydrogenase YagR molybdenum-binding subunit: SGUI_2032; xanthine dehydrogenase YagS FAD-binding subunit: SGUI_2031; xanthine dehydrogenase small subunit: SGUI_2213; xanthine dehydrogenase large subunit: SGUI_2214; xanthine dehydrogenase YagT iron-sulfur-binding subunit: SGUI_2030.

[Reaction sequence 6]
(1) IMP => N6-(1,2-Dicarboxyethyl)-AMP. GTP + IMP + L-Aspartate <=> GDP + Orthophosphate + N6-(1,2-Dicarboxyethyl)-AMP (R01135, EC 6.3.4.4). Catalysed by adenylosuccinate synthase: SGUI_1536.
(2) N6-(1,2-Dicarboxyethyl)-AMP => AMP. N6-(1,2-Dicarboxyethyl)-AMP <=> Fumarate + AMP (R01083, EC 4.3.2.2). Catalysed by adenylosuccinate lyase: SGUI_1649.
(3) AMP <=> ADP. ATP + AMP <=> 2 ADP (R00127, EC 2.7.4.3). Catalysed by adenylate kinase: SGUI_2922.
(4) ADP <=> ATP. ATP + NDP <=> ADP + Nucleoside triphosphate (R00331, EC 2.7.4.6). Catalysed by nucleoside-diphosphate kinase: SGUI_1088.

[Reaction sequence 7]
(1) GMP => Guanosine. GMP + H2O <=> Guanosine + Orthophosphate (R01227, EC 3.1.3.5). Catalysed by 5'-nucleotidase: SGUI_1724; 5'-nucleotidase: SGUI_0527.
(2) Guanosine <=> Guanine. Guanosine + Orthophosphate <=> Guanine + alpha-D-Ribose 1-phosphate (R02147, EC 2.4.2.1). Catalysed by purine-nucleoside phosphorylase: SGUI_3114; purine-nucleoside phosphorylase: SGUI_1622; purine-nucleoside/S-methyl-5'-thioadenosine phosphorylase / adenosine deaminase: SGUI_0874.
(3) Guanine => Xanthine. Guanine + H2O <=> Xanthine + Ammonia (R01676, EC 3.5.4.3). Catalysed by guanine deaminase: SGUI_2216.
(4) Xanthine => Urate. Reaction R02103 (SGUI_2032, SGUI_2031, SGUI_2213, SGUI_2214, SGUI_2030), as in step 7 of reaction sequence 5.

[Further reactions]
* Adenine <=> AMP. AMP + Diphosphate <=> Adenine + 5-Phospho-alpha-D-ribose 1-diphosphate (R00190, EC 2.4.2.7). Catalysed by adenine phosphoribosyltransferase: SGUI_0441.
* Hypoxanthine => IMP. IMP + Diphosphate <=> Hypoxanthine + 5-Phospho-alpha-D-ribose 1-diphosphate (R01132, EC 2.4.2.8). Catalysed by hypoxanthine phosphoribosyltransferase: SGUI_1470.
* GMP => IMP. IMP + Ammonia + NADP+ <=> GMP + NADPH + H+ (R01134, EC 1.7.1.7). Catalysed by GMP reductase: SGUI_0131.
* dGTP => Deoxyguanosine. dGTP + H2O <=> Deoxyguanosine + Triphosphate (R01856, EC 3.1.5.1). Catalysed by dGTPase: SGUI_0095.
* dGMP => Deoxyguanosine. dGMP + H2O <=> Deoxyguanosine + Orthophosphate (R01968, EC 3.1.3.5). Catalysed by 5'-nucleotidase: SGUI_1724; 5'-nucleotidase: SGUI_0527.
* Deoxyguanosine <=> Guanine. Deoxyguanosine + Orthophosphate <=> Guanine + 2-Deoxy-D-ribose 1-phosphate (R01969, EC 2.4.2.1). Catalysed by purine-nucleoside phosphorylase: SGUI_3114; purine-nucleoside phosphorylase: SGUI_1622.
* Guanine => GMP. GMP + Diphosphate <=> Guanine + 5-Phospho-alpha-D-ribose 1-diphosphate (R01229, EC 2.4.2.8). Catalysed by hypoxanthine phosphoribosyltransferase: SGUI_1470.
* dGMP <=> dGDP. ATP + dGMP <=> ADP + dGDP (R02090, EC 2.7.4.8). Catalysed by guanylate kinase: SGUI_0198.
* Uracil => UMP. UMP + Diphosphate <=> Uracil + 5-Phospho-alpha-D-ribose 1-diphosphate (R00966, EC 2.4.2.9). Catalysed by uracil phosphoribosyltransferase: SGUI_2506; pyrimidine operon attenuation protein / uracil phosphoribosyltransferase: SGUI_0189.
* UMP => Uridine. UMP + H2O <=> Uridine + Orthophosphate (R00963, EC 3.1.3.5). Catalysed by 5'-nucleotidase: SGUI_1724; 5'-nucleotidase: SGUI_0527.
* Uridine => UMP. ATP + Uridine <=> ADP + UMP (R00964, EC 2.7.1.48). Catalysed by uridine kinase: SGUI_3111.
* Uridine => UMP. GTP + Uridine <=> GDP + UMP (R00968, EC 2.7.1.48). Catalysed by uridine kinase: SGUI_3111.
* CMP => Cytidine. CMP + H2O <=> Cytidine + Orthophosphate (R00511, EC 3.1.3.5). Catalysed by 5'-nucleotidase: SGUI_1724; 5'-nucleotidase: SGUI_0527.
* Cytidine => CMP. ATP + Cytidine <=> ADP + CMP (R00513, EC 2.7.1.48). Catalysed by uridine kinase: SGUI_3111.
* CMP <=> CDP. ATP + CMP <=> ADP + CDP (R00512, EC 2.7.4.25). Catalysed by CMP/dCMP kinase: SGUI_0418.
* Cytidine => CMP. GTP + Cytidine <=> GDP + CMP (R00517, EC 2.7.1.48). Catalysed by uridine kinase: SGUI_3111.
* Cytidine => Uridine. Cytidine + H2O <=> Uridine + Ammonia (R01878, EC 3.5.4.5). Catalysed by cytidine deaminase: SGUI_3096.
* dUMP => dUDP. ATP + dUMP <=> ADP + dUDP (R02098, EC 2.7.4.9). Catalysed by dTMP kinase: SGUI_1478.
* dUMP => Deoxyuridine. dUMP + H2O <=> Deoxyuridine + Orthophosphate (R02102, EC 3.1.3.5). Catalysed by 5'-nucleotidase: SGUI_1724; 5'-nucleotidase: SGUI_0527.
* Deoxyuridine => dUMP. ATP + Deoxyuridine <=> ADP + dUMP (R02099, EC 2.7.1.21). Catalysed by thymidine kinase: SGUI_0595.
* dCMP => Deoxycytidine. dCMP + H2O <=> Deoxycytidine + Orthophosphate (R01664, EC 3.1.3.5). Catalysed by 5'-nucleotidase: SGUI_1724; 5'-nucleotidase: SGUI_0527.
* dCMP <=> dCDP. ATP + dCMP <=> ADP + dCDP (R01665, EC 2.7.4.25). Catalysed by CMP/dCMP kinase: SGUI_0418.
* Deoxycytidine => Deoxyuridine. Deoxycytidine + H2O <=> Deoxyuridine + Ammonia (R02485, EC 3.5.4.5). Catalysed by cytidine deaminase: SGUI_3096.
* dCTP => dUTP. dCTP + H2O <=> dUTP + Ammonia (R02325, EC 3.5.4.13). Catalysed by dCTP deaminase: SGUI_2486.
* dTMP => Thymidine. dTMP + H2O <=> Thymidine + Orthophosphate (R01569, EC 3.1.3.5). Catalysed by 5'-nucleotidase: SGUI_1724; 5'-nucleotidase: SGUI_0527.
* Thymidine => dTMP. ATP + Thymidine <=> ADP + dTMP (R01567, EC 2.7.1.21). Catalysed by thymidine kinase: SGUI_0595.
* Thymidine <=> Thymine. Thymidine + Orthophosphate <=> Thymine + 2-Deoxy-D-ribose 1-phosphate (R01570, EC 2.4.2.4). Catalysed by thymidine phosphorylase: SGUI_3099.
* dTTP => dTMP. dTTP + H2O <=> dTMP + Diphosphate (R11323, EC 3.6.1.-). Catalysed by nucleoside triphosphate pyrophosphatase: SGUI_1060.
* Adenosine <=> Adenine. Adenosine + Orthophosphate <=> Adenine + alpha-D-Ribose 1-phosphate (R01561, EC 2.4.2.1). Catalysed by purine-nucleoside phosphorylase: SGUI_3114; purine-nucleoside phosphorylase: SGUI_1622; purine-nucleoside/S-methyl-5'-thioadenosine phosphorylase / adenosine deaminase: SGUI_0874.
* Xanthine => Xanthosine 5'-phosphate. Xanthosine 5'-phosphate + Diphosphate <=> Xanthine + 5-Phospho-alpha-D-ribose 1-diphosphate (R02142, EC 2.4.2.8). Catalysed by hypoxanthine phosphoribosyltransferase: SGUI_1470.
* Xanthosine 5'-phosphate => Xanthosine. Xanthosine 5'-phosphate + H2O <=> Xanthosine + Orthophosphate (R02719, EC 3.1.3.5). Catalysed by 5'-nucleotidase: SGUI_1724; 5'-nucleotidase: SGUI_0527.
* Xanthosine <=> Xanthine. Xanthosine + Orthophosphate <=> Xanthine + alpha-D-Ribose 1-phosphate (R02297, EC 2.4.2.1). Catalysed by purine-nucleoside phosphorylase: SGUI_3114; purine-nucleoside phosphorylase: SGUI_1622.
* UTP => UMP. UTP + H2O <=> UMP + Diphosphate (R00662, EC 3.6.1.-). Catalysed by nucleoside triphosphate pyrophosphatase: SGUI_1060.
* CTP => CMP. CTP + H2O <=> CMP + Diphosphate (R00515, EC 3.6.1.-). Catalysed by nucleoside triphosphate pyrophosphatase: SGUI_1060.
* XTP => Xanthosine 5'-phosphate. XTP + H2O <=> Xanthosine 5'-phosphate + Diphosphate (R02720, EC 3.6.1.66). Catalysed by XTP/dITP diphosphohydrolase: SGUI_1169.
* dIDP <=> dITP. ATP + dIDP <=> ADP + dITP (R03530, EC 2.7.4.6). Catalysed by nucleoside-diphosphate kinase: SGUI_1088.
* dITP => 2'-Deoxyinosine 5'-phosphate. dITP + H2O <=> 2'-Deoxyinosine 5'-phosphate + Diphosphate (R03531, EC 3.6.1.66). Catalysed by XTP/dITP diphosphohydrolase: SGUI_1169.
* 2'-Deoxyinosine 5'-phosphate => Deoxyinosine. 2'-Deoxyinosine 5'-phosphate + H2O <=> Deoxyinosine + Orthophosphate (R12958, EC 3.1.3.5). Catalysed by 5'-nucleotidase: SGUI_1724; 5'-nucleotidase: SGUI_0527.
* Deoxyinosine <=> Hypoxanthine. Deoxyinosine + Orthophosphate <=> Hypoxanthine + 2-Deoxy-D-ribose 1-phosphate (R02748, EC 2.4.2.1). Catalysed by purine-nucleoside phosphorylase: SGUI_3114; purine-nucleoside phosphorylase: SGUI_1622.
* IDP <=> ITP. ATP + IDP <=> ADP + ITP (R00722, EC 2.7.4.6). Catalysed by nucleoside-diphosphate kinase: SGUI_1088.
* dAMP <=> dADP. ATP + dAMP <=> ADP + dADP (R01547, EC 2.7.4.3). Catalysed by adenylate kinase: SGUI_2922.
* dAMP => Deoxyadenosine. dAMP + H2O <=> Deoxyadenosine + Orthophosphate (R02088, EC 3.1.3.5). Catalysed by 5'-nucleotidase: SGUI_1724; 5'-nucleotidase: SGUI_0527.
* Deoxyadenosine => Deoxyinosine. Deoxyadenosine + H2O <=> Deoxyinosine + Ammonia (R02556, EC 3.5.4.4). Catalysed by adenosine deaminase: SGUI_2863, SGUI_3102.
* Deoxyadenosine <=> Adenine. Deoxyadenosine + Orthophosphate <=> Adenine + 2-Deoxy-D-ribose 1-phosphate (R02557, EC 2.4.2.1). Catalysed by purine-nucleoside phosphorylase: SGUI_3114; purine-nucleoside phosphorylase: SGUI_1622.

Name of this pathway: Nucleotide metabolism - Serinicoccus hydrothermalis
KEGG pathway serj01232
Class: Pathway map

[Modules complete in this genome]
* Adenine ribonucleotide biosynthesis, IMP => ADP,ATP (M00049)
* Guanine ribonucleotide biosynthesis, IMP => GDP,GTP (M00050)
* Pyrimidine ribonucleotide biosynthesis, UMP => UDP/UTP,CDP/CTP (M00052)
* Deoxyribonucleotide biosynthesis, ADP/GDP/CDP/UDP => dATP/dGTP/dCTP/dUTP (M00053)
* Pyrimidine deoxyribonucleotide biosynthesis, UDP => dTTP (M00938)
* Guanine ribonucleotide degradation, GMP => Urate (M00959)
* Adenine ribonucleotide degradation, AMP => Urate (M00958)
